ecoli (jotech/gapseq): adenosine deoxyribonucleotides de novo biosynthesis II
Organism: an organism or community that the file does not name
21 reactions and 7 genes.

- ATP + 2'-Deoxy-5-hydroxymethylcytidine-5'-diphosphate ⇌ ADP + 2'-Deoxy-5-hydroxymethylcytidine-5'-triphosphate in the cytosol. ATP:2'-deoxy-5-hydroxymethylcytidine-5'-diphosphate phosphotransferase (EC 2.7.4.6), encoded by NP_415007.1 or NP_417013.1. KEGG R00139; MetaNetX MNXR106405.
- ATP + UDP ⇌ ADP + UTP in the cytosol. ATP:UDP phosphotransferase (EC 2.7.4.6), encoded by NP_415007.1 or NP_417013.1. KEGG R00156; MetaNetX MNXR101935.
- H+ + UTP + Formate → H2O + CO2 + dUTP in the cytosol. Anaerobic Uridine desoxribonucleotide-triphosphate reductase (EC 1.1.98.6), encoded by NP_418659.1.
- ATP + dUDP ⇌ ADP + dUTP in the cytosol. ATP:dUDP phosphotransferase (EC 2.7.4.6), encoded by NP_415007.1 or NP_417013.1. KEGG R02331; MetaNetX MNXR101938.
- ATP + GDP ⇌ ADP + GTP in the cytosol. ATP:GDP phosphotransferase (EC 2.7.4.6), encoded by NP_415007.1 or NP_417013.1. KEGG R00330; MetaNetX MNXR96119.
- ATP + NDP ⇌ ADP + NTP in the cytosol. ATP:nucleoside-diphosphate phosphotransferase (EC 2.7.4.6), encoded by NP_415007.1 or NP_417013.1. KEGG R00331; MetaNetX MNXR106478.
- ATP + CDP ⇌ ADP + CTP in the cytosol. ATP:CDP phosphotransferase (EC 2.7.4.6), encoded by NP_415007.1 or NP_417013.1. KEGG R00570; MetaNetX MNXR101936.
- H+ + Formate + CTP → H2O + CO2 + dCTP in the cytosol. Anaerobic Cytosine desoxribonucleotide-triphosphate reductase (EC 1.1.98.6), encoded by NP_418659.1.
- ATP + dCDP ⇌ ADP + dCTP in the cytosol. ATP:dCDP phosphotransferase (EC 2.7.4.6), encoded by NP_415007.1 or NP_417013.1. KEGG R02326; MetaNetX MNXR101939.
- ATP + IDP ⇌ ADP + ITP in the cytosol. ATP:IDP phosphotransferase (EC 2.7.4.6), encoded by NP_415007.1 or NP_417013.1. KEGG R00722; MetaNetX MNXR101941.
- ATP + dTDP ⇌ ADP + TTP in the cytosol. ATP:dTDP phosphotransferase (EC 2.7.4.6), encoded by NP_415007.1 or NP_417013.1. KEGG R02093; MetaNetX MNXR101937.
- ATP + dIDP ⇌ ADP + dITP in the cytosol. ATP:dIDP phosphotransferase (EC 2.7.4.6), encoded by NP_415007.1 or NP_417013.1. KEGG R03530; MetaNetX MNXR101934.
- H+ + ATP + Formate → H2O + CO2 + dATP in the cytosol. Anaerobic Adenosine desoxribonucleotide-triphosphate reductase (EC 1.1.98.6), encoded by NP_418659.1.
- ATP + dADP ⇌ ADP + dATP in the cytosol. ATP:dADP phosphotransferase (EC 2.7.4.6), encoded by NP_415007.1 or NP_417013.1. KEGG R01137; MetaNetX MNXR101940.
- H+ + Formate + GTP → H2O + CO2 + dGTP in the cytosol. Anaerobic Guanine desoxribonucleotide-triphosphate reductase (EC 1.1.98.6), encoded by NP_418659.1.
- ATP + dGDP ⇌ ADP + dGTP in the cytosol. ATP:dGDP phosphotransferase (EC 2.7.4.6), encoded by NP_415007.1 or NP_417013.1. KEGG R01857; MetaNetX MNXR96118.
- ADP + trdrd → H2O + dADP + trdox in the cytosol. 2'-Deoxyadenosine 5'-diphosphate:oxidized-thioredoxin 2'-oxidoreductase (EC 1.17.4.1), encoded by (NP_416737.1 or NP_417161.1) and (NP_416738.1 or NP_417162.1). KEGG R02017; MetaNetX MNXR104060.
- H2O + trdox + 2'-Deoxyribonucleoside diphosphate ⇌ trdrd + Ribonucleoside diphosphate in the cytosol. 2'-Deoxyribonucleoside diphosphate:oxidized-thioredoxin 2'-oxidoreductase (EC 1.17.4.1), encoded by (NP_416737.1 or NP_417161.1) and (NP_416738.1 or NP_417162.1). KEGG R04294; MetaNetX MNXR108790.
- GDP + trdrd → H2O + dGDP + trdox in the cytosol. 2'-Deoxyguanosine 5'-diphosphate:oxidized-thioredoxin 2'-oxidoreductase (EC 1.17.4.1), encoded by (NP_416737.1 or NP_417161.1) and (NP_416738.1 or NP_417162.1). KEGG R02019; MetaNetX MNXR104062.
- UDP + trdrd → H2O + dUDP + trdox in the cytosol. 2'-Deoxyuridine 5'-diphosphate:oxidized-thioredoxin 2'-oxidoreductase (EC 1.17.4.1), encoded by (NP_416737.1 or NP_417161.1) and (NP_416738.1 or NP_417162.1). KEGG R02018; MetaNetX MNXR104066.
- CDP + trdrd → H2O + dCDP + trdox in the cytosol. 2'-Deoxycytidine diphosphate:oxidized-thioredoxin 2'-oxidoreductase (EC 1.17.4.1), encoded by (NP_416737.1 or NP_417161.1) and (NP_416738.1 or NP_417162.1). KEGG R02024; MetaNetX MNXR104064.